Cardiolipin Biosynthesis CL(22:5(4Z,7Z,10Z,13Z,16Z)/14:0/20:5(5Z,8Z,11Z,14Z,17Z)/18:2(9Z,12Z)) (SMP0229689)

Organism: Homo sapiens
Category: Metabolite Pathway / Metabolic

Summary:
Cardiolipin (CL) is an important component of the inner mitochondrial membrane where it constitutes about 20% of the total lipid composition. It is essential for the optimal function of numerous enzymes that are involved in mitochondrial energy metabolism (Wikipedia). Cardiolipin biosynthesis occurs mainly in the mitochondria, but there also exists an alternative synthesis route for CDP-diacylglycerol that takes place in the endoplasmic reticulum. This second route may supplement this pathway. All membrane-localized enzymes are coloured dark green in the image. First, dihydroxyacetone phosphate (or glycerone phosphate) from glycolysis is used by the cytosolic enzyme glycerol-3-phosphate dehydrogenase [NAD(+)] to synthesize sn-glycerol 3-phosphate. Second, the mitochondrial outer membrane enzyme glycerol-3-phosphate acyltransferase esterifies an acyl-group to the sn-1 position of sn-glycerol 3-phosphate to form 1-acyl-sn-glycerol 3-phosphate (lysophosphatidic acid or LPA). Third, the enzyme 1-acyl-sn-glycerol-3-phosphate acyltransferase converts LPA into phosphatidic acid (PA or 1,2-diacyl-sn-glycerol 3-phosphate) by esterifying an acyl-group to the sn-2 position of the glycerol backbone. PA is then transferred to the inner mitochondrial membrane to continue cardiolipin synthesis. Fourth, magnesium-dependent phosphatidate cytidylyltransferase catalyzes the conversion of PA into CDP-diacylglycerol. Fifth, CDP-diacylglycerol--glycerol-3-phosphate 3-phosphatidyltransferase synthesizes phosphatidylglycerophosphate (PGP). Sixth, phosphatidylglycerophosphatase and protein-tyrosine phosphatase dephosphorylates PGP to form phosphatidylglycerol (PG). Last, cardiolipin synthase catalyzes the synthesis of cardiolipin by transferring a phosphatidyl group from a second CDP-diacylglycerol to PG. It requires a divalent metal cation cofactor.

Reactions among these elements:
1. Dihydroxyacetone phosphate + NADH => Glycerol 3-phosphate + NAD; catalyst: Glycerol-3-phosphate dehydrogenase [NAD(+)], cytoplasmic (GPD1)
2. Osbondoyl-CoA + Glycerol 3-phosphate => Coenzyme A + LysoPA(22:5(4Z,7Z,10Z,13Z,16Z)/0:0); catalyst: Glycerol-3-phosphate acyltransferase (GPAM)

Proteins:
Glycerol-3-phosphate dehydrogenase [NAD(+)], cytoplasmic (GPD1, P21695); 1-Acyl-sn-glycerol-3-phosphate acyltransferase epsilon (AGPAT5, Q9NUQ2); Phosphatidate cytidylyltransferase 2 (CDS2, O95674); CDP-diacylglycerol--glycerol-3-phosphate 3-phosphatidyltransferase, mitochondrial (PGS1, Q32NB8); Phosphatidylglycerophosphatase and protein-tyrosine phosphatase 1 (PTPMT1, Q8WUK0); Cardiolipin synthase (CRLS1, Q9UJA2); Glycerol-3-phosphate acyltransferase

Genes in the diagram:
GPAM

Metabolites:
Coenzyme A; Cytidine monophosphate; Cytidine triphosphate; Dihydroxyacetone phosphate; Glycerol 3-phosphate; Hydrogen Ion; LysoPA(22:5(4Z,7Z,10Z,13Z,16Z)/0:0); NAD; NADH; Osbondoyl-CoA; PA(22:5(4Z,7Z,10Z,13Z,16Z)/14:0); PG(16:0/16:0); Phosphate; Pyrophosphate; Tetradecanoyl-CoA ; Water

References:
PMID 16678169, PMID 21173190, PMID 22409430, PMID 16460752, PMID 24549054, PMID 7772607, PMID 14702039, PMID 17974005